# Integrated stress response (ISR) signaling pathway - Marinobacter sp. CP1
KEGG pathway mari04156
Organism: Marinobacter sp. CP1 (Prokaryotes > Bacteria > other Gammaproteobacteria > Marinobacter)
Projected from a reference pathway through KEGG orthologs, so not all of it need apply to this organism.
Only part of this genome's gene assignments is listed here.
Class: Cellular Processes > Cell growth and death

Genes
- ACP86_09650: initiation factor 2B [K03680]
- dnaK (ACP86_05910): molecular chaperone DnaK [K04043]
- groEL (ACP86_01980): molecular chaperone GroEL [K04077; EC 5.6.1.7]
- ACP86_17985: heat shock protein 90 [K04079]
- ACP86_08400: gamma-glutamyl cyclotransferase [K07232; EC 4.3.2.7]
